AGORA 1.03 Staphylococcus epidermidis ATCC 12228: Nitrogen metabolism
Organism: Staphylococcus epidermidis ATCC 12228
5 reactions and 7 genes.

1. nitric oxide dioxygenase (NODOx), EC 1.14.12.17
   NADH + 2 Nitric oxide + 2 O2 → H+ + NAD+ + 2 Nitrate  (cytosol)
   Genes: g.165.peg.1585

2. Nitrate reductase (Ubiquinol-8) (NO3R1)
   2 H+ [cytosol] + Nitrate [cytosol] + Ubiquinol-8 [cytosol] → H2O [cytosol] + 2 H+ [extracellular space] + Nitrite [cytosol] + Ubiquinone-8 [cytosol]
   Genes: 176280.1.peg.1968 and 176280.1.peg.1972 and 176280.1.peg.1973 and 176280.1.peg.1974 and 176280.1.peg.1975

3. Nitrate reductase (Menaquinol-8) (NO3R2)
   2 H+ [cytosol] + Menaquinol 8 [cytosol] + Nitrate [cytosol] → H2O [cytosol] + 2 H+ [extracellular space] + Menaquinone 8 [cytosol] + Nitrite [cytosol]
   Genes: 176280.1.peg.1968 and 176280.1.peg.1972 and 176280.1.peg.1973 and 176280.1.peg.1974 and 176280.1.peg.1975

4. nitrate reductase NADPH (NTRARy)
   H+ + NADPH + Nitrate → H2O + NADP+ + Nitrite  (cytosol)
   Genes: g.165.peg.2355

5. nitric oxide dioxygenase (NODOy), EC 1.14.12.17
   NADPH + 2 Nitric oxide + 2 O2 → H+ + NADP+ + 2 Nitrate  (cytosol)
   Genes: g.165.peg.1585

Genes: 176280.1.peg.1968, 176280.1.peg.1972, 176280.1.peg.1973, 176280.1.peg.1974, 176280.1.peg.1975, g.165.peg.1585, g.165.peg.2355